Reactions with no subsystem in Pelotomaculum thermopropionicum SI (part 2 of 2)
Subsystem of Pelotomaculum_0 (cgj-tang/MAMBO_MCMC_run), a genome-scale metabolic model of Pelotomaculum thermopropionicum SI. It holds 295 reactions and 233 genes.

146. 6-methyl-3-oxo-heptanoyl-ACP:NADP+ oxidoreductase, EC 1.1.1.0
   NADPH + H+ + 6-methyl-3-oxo-heptanoyl-ACP <-> NADP + 6-methyl-3-hydroxy-heptanoyl-ACP  (cytosol_0)
   Genes: fig|370438.4.peg.1956

147. reduced riboflavin NAD oxidoreductase, EC 1.5.1.30, 1.5.1.41
   NADH + 2 H+ + Riboflavin <-> NAD + Reduced riboflavin  (cytosol_0)
   Genes: fig|370438.4.peg.1327

148. 2-Acetolactate carboxy-lyase, EC 4.1.1.5
   H+ + ALCTT -> CO2 + ACTN  (cytosol_0)
   Genes: (fig|370438.4.peg.2650) or (fig|370438.4.peg.2607) or (fig|370438.4.peg.2606)

149. NAD kinase (dTTP), EC 2.7.1.23
   NAD + TTP <-> NADP + H+ + dTDP  (cytosol_0)
   Genes: fig|370438.4.peg.1346

150. methionyl aminopeptidase
   H2O + gly-pro-L -> Glycine + L-Proline  (cytosol_0)
   Genes: (fig|370438.4.peg.375) or (fig|370438.4.peg.1303) or (fig|370438.4.peg.1899) or (fig|370438.4.peg.1899)

151. (S)-2-methylbutanoyl-CoA:oxygen 2,3-oxidoreductase, EC 1.3.99.2
   O2 + 2 2-Methylbutyryl-CoA -> 2 H2O + 2 Tiglyl-CoA  (cytosol_0)
   Genes: (fig|370438.4.peg.1781) or (fig|370438.4.peg.1782) or (fig|370438.4.peg.2250) or (fig|370438.4.peg.1990) or (fig|370438.4.peg.1779) or (fig|370438.4.peg.18) or (fig|370438.4.peg.572) or (fig|370438.4.peg.2741) or (fig|370438.4.peg.2742)

152. FACOAL150(anteiso), EC 6.2.1.3
   ATP + CoA + fa4 -> PPi + AMP + fa4coa  (cytosol_0)
   Genes: (fig|370438.4.peg.1549) or (fig|370438.4.peg.1751) or (fig|370438.4.peg.493)

153. lactate oxidation, EC 1.1.2.3
   L-Lactate + Ubiquinone-8 -> Pyruvate + Ubiquinol-8  (cytosol_0)
   Genes: fig|370438.4.peg.849

154. pyruvate ferredoxin oxidoreductase, EC 1.2.7.1
   CO2 + Acetyl-CoA + H+ + Reducedferredoxin <-> CoA + Pyruvate + Oxidizedferredoxin  (cytosol_0)
   Genes: fig|370438.4.peg.1540

155. 2-Acetolactate pyruvate-lyase (carboxylating), EC 2.2.1.6
   TPP + ALCTT <-> Pyruvate + 2-Hydroxyethyl-ThPP  (cytosol_0)
   Genes: ((fig|370438.4.peg.589) or (fig|370438.4.peg.837)) and ((fig|370438.4.peg.591) or (fig|370438.4.peg.588))

156. (S)-2-Aceto-2-hydroxybutanoate pyruvate-lyase (carboxylating), EC 2.2.1.6
   2-Oxobutyrate + 2-Hydroxyethyl-ThPP <-> TPP + 2-Aceto-2-hydroxybutanoate  (cytosol_0)
   Genes: ((fig|370438.4.peg.588) or (fig|370438.4.peg.591)) and ((fig|370438.4.peg.589) or (fig|370438.4.peg.837))

157. 2-oxoglutarate synthase (rev), EC 1.2.7.3
   CO2 + H+ + Succinyl-CoA + Reducedferredoxin <-> CoA + 2-Oxoglutarate + Oxidizedferredoxin  (cytosol_0)
   Genes: ((fig|370438.4.peg.67) or (fig|370438.4.peg.1353) or (fig|370438.4.peg.955)) or ((fig|370438.4.peg.69) or (fig|370438.4.peg.1355) or (fig|370438.4.peg.953)) or ((fig|370438.4.peg.954) or (fig|370438.4.peg.68) or (fig|370438.4.peg.1354))

158. 6-methyl-heptanoyl-ACP:malonyl-[acyl-carrier-protein] C-acyltransferase (decarboxylating), EC 2.3.1.0
   Malonyl-acyl-carrierprotein- + 6-methyl-heptanoyl-ACP -> CO2 + ACP + 8-methyl-3-oxo-nonanoyl-ACP  (cytosol_0)
   Genes: (fig|370438.4.peg.1959) and (fig|370438.4.peg.1954)

159. 8-methyl-3-oxo-nonanoyl-ACP:NADP+ oxidoreductase, EC 1.1.1.0
   NADPH + H+ + 8-methyl-3-oxo-nonanoyl-ACP <-> NADP + 8-methyl-3-hydroxy-nonanoyl-ACP  (cytosol_0)
   Genes: fig|370438.4.peg.1956

160. (1-Hydroxycyclohexan-1-yl)acetyl-CoA cyclohexanone-lyase, EC 4.1.3.35
   (1-Hydroxycyclohexan-1-yl)acetyl-CoA <-> Acetyl-CoA + H+ + Cyclohexanone  (cytosol_0)
   Genes: fig|370438.4.peg.536

161. Acetyl-CoA:carbon-dioxide ligase (ADP-forming), EC 6.4.1.2
   Acetyl-CoA + Carboxybiotin-carboxyl-carrier protein -> Malonyl-CoA + Holo-[carboxylase]  (cytosol_0)
   Genes: ((fig|370438.4.peg.2490) or (fig|370438.4.peg.1534)) and ((fig|370438.4.peg.2489) or (fig|370438.4.peg.1534))

162. biotin-carboxyl-carrier-protein:carbon-dioxide ligase (ADP-forming), EC 6.3.4.14
   ATP + H2CO3 + Holo-[carboxylase] <-> ADP + Phosphate + H+ + Carboxybiotin-carboxyl-carrier protein  (cytosol_0)
   Genes: (fig|370438.4.peg.289) and (fig|370438.4.peg.1319) and unknown genes

163. Acetyl-CoA:chloramphenicol O3-acetyltransferase, EC 2.3.1.28
   Acetyl-CoA + Chloramphenicol <-> CoA + Chloramphenicol 3-acetate  (cytosol_0)
   Genes: fig|370438.4.peg.284

164. isopentadecanoyl-Diacylglycerol kinase, EC 2.7.1.107
   ATP + 1,2-Diisopentadecanoyl-sn-glycerol <-> ADP + 1,2-diisopentadecanoyl-sn-glycerol 3-phosphate  (cytosol_0)
   Genes: fig|370438.4.peg.1007

165. isopentadecanoyl-phosphatidate cytidylyltransferase, EC 2.7.7.41
   CTP + 1,2-diisopentadecanoyl-sn-glycerol 3-phosphate <-> PPi + H+ + CDP-1,2-diisopentadecanoylglycerol  (cytosol_0)
   Genes: fig|370438.4.peg.1416

166. isopentadecanoyl-CDPdiacylglycerol-serine O-phosphatidyltransferase, EC 2.7.8.8
   L-Serine + CDP-1,2-diisopentadecanoylglycerol -> CMP + 2 H+ + Diisopentadecanoylphosphatidylserine  (cytosol_0)
   Genes: fig|370438.4.peg.2236

167. isopentadecanoyl-phosphatidylserine decarboxylase, EC 4.1.1.65
   2 H+ + Diisopentadecanoylphosphatidylserine <-> CO2 + Diisopentadecanoylphosphatidylethanolamine  (cytosol_0)
   Genes: fig|370438.4.peg.2235

168. Biuret amidohydrolase, EC 3.5.1.84
   H2O + H+ + Biuret <-> CO2 + NH3 + Urea  (cytosol_0)
   Genes: fig|370438.4.peg.2013

169. D ribose aldose ketose isomerase, EC 5.3.1.20
   D-Ribose <-> D-Ribulose  (cytosol_0)
   Genes: fig|370438.4.peg.705

170. diacylglycerol kinase (n-C18:1), EC 2.7.1.107
   ATP + 1,2-Diacyl-sn-glycerol dioctadec-11-enoyl <-> ADP + 1,2-dioctadec-11-enoyl-sn-glycerol 3-phosphate  (cytosol_0)
   Genes: fig|370438.4.peg.1007

171. CDP-diacylglycerol synthetase (n-C18:1), EC 2.7.7.41
   CTP + 1,2-dioctadec-11-enoyl-sn-glycerol 3-phosphate <-> PPi + H+ + CDP-1,2-dioctadec-11-enoylglycerol  (cytosol_0)
   Genes: fig|370438.4.peg.1416

172. Phosphatidylserine syntase (n-C18:1), EC 2.7.8.8
   L-Serine + CDP-1,2-dioctadec-11-enoylglycerol -> CMP + 2 H+ + phosphatidylserine dioctadec-11-enoyl  (cytosol_0)
   Genes: fig|370438.4.peg.2236

173. Phosphatidylserine decarboxylase (n-C18:1), EC 4.1.1.65
   2 H+ + phosphatidylserine dioctadec-11-enoyl <-> CO2 + phosphatidylethanolamine dioctadec-11-enoyl  (cytosol_0)
   Genes: fig|370438.4.peg.2235

174. diacylglycerol kinase (n-C16:0), EC 2.7.1.107
   ATP + 1,2-Diacyl-sn-glycerol dihexadecanoyl <-> ADP + 1,2-dihexadecanoyl-sn-glycerol 3-phosphate  (cytosol_0)
   Genes: fig|370438.4.peg.1007

175. CDP-diacylglycerol synthetase (n-C16:0), EC 2.7.7.41
   CTP + 1,2-dihexadecanoyl-sn-glycerol 3-phosphate <-> PPi + H+ + CDP-1,2-dihexadecanoylglycerol  (cytosol_0)
   Genes: fig|370438.4.peg.1416

176. Phosphatidylserine syntase (n-C16:0), EC 2.7.8.8
   L-Serine + CDP-1,2-dihexadecanoylglycerol -> CMP + 2 H+ + phosphatidylserine dihexadecanoyl  (cytosol_0)
   Genes: fig|370438.4.peg.2236

177. Phosphatidylserine decarboxylase (n-C16:0), EC 4.1.1.65
   2 H+ + phosphatidylserine dihexadecanoyl <-> CO2 + phosphatidylethanolamine dihexadecanoyl  (cytosol_0)
   Genes: fig|370438.4.peg.2235

178. 4-amino-5-hydroxymethyl-2-methylpyrimidine synthetase
   H2O + AIR <-> 0.5 O2 + Phosphate + H+ + Glycolaldehyde + Toxopyrimidine  (cytosol_0)
   Genes: fig|370438.4.peg.730

179. Undecaprenyl-diphospho-N-acetylmuramoyl-(N-acetylglucosamine)-, EC 6.3.1.2
   ATP + NH3 + Undecaprenyl-diphospho-N-acetylmuramoyl-(N-acetylglucosamine)-L-alanyl-D-glutamyl-L-lysyl-D-alanyl-D-alanine -> ADP + Phosphate + H+ + Undecaprenyl-diphospho-N-acetylmuramoyl-(N-acetylglucosamine)-L-alanyl-D-glutaminyl-L-lysyl-D-alanyl-D-alanine  (cytosol_0)
   Genes: (fig|370438.4.peg.1025) or (fig|370438.4.peg.831) or (fig|370438.4.peg.57) or (fig|370438.4.peg.832) or (fig|370438.4.peg.827) or (fig|370438.4.peg.830)

180. guanylate kinase (GMP:dATP)
   H+ + dATP + GMP <-> GDP + dADP  (cytosol_0)
   Genes: fig|370438.4.peg.2017

181. rxn03282, EC 1.1.1.1
   NAD + 5beta-Cholestane-3alpha,7alpha,26-triol <-> NADH + H+ + 3alpha,7alpha-Dihydroxy-5beta-cholestan-26-al  (cytosol_0)
   Genes: (fig|370438.4.peg.537) or (fig|370438.4.peg.1790) or (fig|370438.4.peg.2966) or (fig|370438.4.peg.550) or (fig|370438.4.peg.542) or (fig|370438.4.peg.3233) or (fig|370438.4.peg.684) or (fig|370438.4.peg.961)

182. RNA transcription
   -> RNA transcription  (cytosol_0)
   Genes: unknown genes and (fig|370438.4.peg.1424) and (fig|370438.4.peg.347) and unknown gene and (fig|370438.4.peg.382) and (fig|370438.4.peg.3262) and (fig|370438.4.peg.346) and (fig|370438.4.peg.1953) and unknown genes and (fig|370438.4.peg.1022)

183. N-Methylhexanamide amidohydrolase, EC 3.5.1.39
   H2O + N-Methylhexanamide <-> Methanamine + Hexanoate  (cytosol_0)
   Genes: fig|370438.4.peg.1463

184. aminopeptidase, EC 3.4.13.18
   H2O + Ala-Leu -> L-Alanine + L-Leucine  (cytosol_0)
   Genes: (fig|370438.4.peg.375) or (fig|370438.4.peg.1303) or (fig|370438.4.peg.1899) or (fig|370438.4.peg.1899)

185. Secondary_alcohol:NAD+ oxidoreductase, EC 1.1.1.1
   NAD + Secondary alcohol <-> NADH + H+ + Ketone  (cytosol_0)
   Genes: (fig|370438.4.peg.1790) or (fig|370438.4.peg.537) or (fig|370438.4.peg.2966) or (fig|370438.4.peg.550) or (fig|370438.4.peg.542) or (fig|370438.4.peg.684) or (fig|370438.4.peg.3233) or (fig|370438.4.peg.961)

186. FACOAL170(anteiso), EC 6.2.1.3
   ATP + CoA + fa12 -> PPi + AMP + fa12coa  (cytosol_0)
   Genes: (fig|370438.4.peg.1549) or (fig|370438.4.peg.1751) or (fig|370438.4.peg.493)

187. Protein biosynthesis
   -> Protein biosynthesis  (cytosol_0)
   Genes: (fig|370438.4.peg.1177) and (fig|370438.4.peg.371) and (fig|370438.4.peg.1606) and (fig|370438.4.peg.936) and unknown gene and (fig|370438.4.peg.1146) and (fig|370438.4.peg.353) and (fig|370438.4.peg.1937) and (fig|370438.4.peg.2192) and (fig|370438.4.peg.363) and (fig|370438.4.peg.366) and (fig|370438.4.peg.362) and (fig|370438.4.peg.342) and (fig|370438.4.peg.364) and (fig|370438.4.peg.3227) and (fig|370438.4.peg.15) and (fig|370438.4.peg.79) and (fig|370438.4.peg.2193) and (fig|370438.4.peg.1014) and (fig|370438.4.peg.341) and (fig|370438.4.peg.337) and (fig|370438.4.peg.2196) and unknown gene and (fig|370438.4.peg.1975) and (fig|370438.4.peg.330) and (fig|370438.4.peg.3224) and (fig|370438.4.peg.381) and (fig|370438.4.peg.354) and (fig|370438.4.peg.1434) and (fig|370438.4.peg.365) and (fig|370438.4.peg.3166) and (fig|370438.4.peg.379) and (fig|370438.4.peg.2199) and (fig|370438.4.peg.389) and (fig|370438.4.peg.356) and (fig|370438.4.peg.367) and (fig|370438.4.peg.370) and (fig|370438.4.peg.917) and (fig|370438.4.peg.361) and (fig|370438.4.peg.937) and (fig|370438.4.peg.946) and (fig|370438.4.peg.2012) and (fig|370438.4.peg.360) and (fig|370438.4.peg.3179) and (fig|370438.4.peg.358) and (fig|370438.4.peg.1932) and (fig|370438.4.peg.1393) and (fig|370438.4.peg.378) and (fig|370438.4.peg.350) and (fig|370438.4.peg.380) and (fig|370438.4.peg.388) and (fig|370438.4.peg.359) and (fig|370438.4.peg.1178) and (fig|370438.4.peg.2844) and (fig|370438.4.peg.2845) and (fig|370438.4.peg.1408) and (fig|370438.4.peg.2045) and (fig|370438.4.peg.298) and (fig|370438.4.peg.372) and (fig|370438.4.peg.1015) and (fig|370438.4.peg.2197) and (fig|370438.4.peg.3229) and (fig|370438.4.peg.383) and (fig|370438.4.peg.368) and (fig|370438.4.peg.1962) and (fig|370438.4.peg.369) and (fig|370438.4.peg.225) and (fig|370438.4.peg.980) and (fig|370438.4.peg.328) and (fig|370438.4.peg.357) and (fig|370438.4.peg.373) and ((fig|370438.4.peg.1191) or (fig|370438.4.peg.1190)) and (fig|370438.4.peg.2843) and (fig|370438.4.peg.349) and (fig|370438.4.peg.355) and (fig|370438.4.peg.343) and (fig|370438.4.peg.997)

188. 12-methyl-tridecanoyl-ACP:malonyl-[acyl-carrier-protein] C-acyltransferase (decarboxylating), EC 2.3.1.0
   Malonyl-acyl-carrierprotein- + 12-methyl-tridecanoyl-ACP -> CO2 + ACP + 14-methyl-3-oxo-pentadecanoyl-ACP  (cytosol_0)
   Genes: (fig|370438.4.peg.1954) and (fig|370438.4.peg.1959)

189. 14-methyl-3-oxo-pentadecanoyl-ACP:NADP+ oxidoreductase, EC 1.1.1.0
   NADPH + H+ + 14-methyl-3-oxo-pentadecanoyl-ACP <-> NADP + 14-methyl-3-hydroxy-pentadecanoyl-ACP  (cytosol_0)
   Genes: fig|370438.4.peg.1956

190. isohexadecanoyl-Diacylglycerol kinase, EC 2.7.1.107
   ATP + 1,2-Diisohexadecanoyl-sn-glycerol <-> ADP + 1,2-diisohexadecanoyl-sn-glycerol 3-phosphate  (cytosol_0)
   Genes: fig|370438.4.peg.1007

191. isohexadecanoyl-phosphatidate cytidylyltransferase, EC 2.7.7.41
   CTP + 1,2-diisohexadecanoyl-sn-glycerol 3-phosphate <-> PPi + H+ + CDP-1,2-diisohexadecanoylglycerol  (cytosol_0)
   Genes: fig|370438.4.peg.1416

192. isohexadecanoyl-CDPdiacylglycerol-serine O-phosphatidyltransferase, EC 2.7.8.8
   L-Serine + CDP-1,2-diisohexadecanoylglycerol -> CMP + 2 H+ + Diisohexadecanoylphosphatidylserine  (cytosol_0)
   Genes: fig|370438.4.peg.2236

193. isohexadecanoyl-phosphatidylserine decarboxylase, EC 4.1.1.65
   2 H+ + Diisohexadecanoylphosphatidylserine <-> CO2 + Diisohexadecanoylphosphatidylethanolamine  (cytosol_0)
   Genes: fig|370438.4.peg.2235

194. D-Glycerate-2-phosphate phosphohydrolase, EC 3.1.3.20
   H2O + 2-Phospho-D-glycerate <-> Phosphate + Glycerate  (cytosol_0)
   Genes: fig|370438.4.peg.699

195. Sepiapterin aminohydrolase, EC 3.5.4.24
   H2O + H+ + Sepiapterin <-> NH3 + Xanthopterin-B2  (cytosol_0)
   Genes: fig|370438.4.peg.1943

196. fatty-acid--CoA ligase (hexadecenoate), peroxisomal
   ATP + CoA + hexadecenoate -> PPi + AMP + Hexadecenoyl-CoA  (cytosol_0)
   Genes: (fig|370438.4.peg.1549) or (fig|370438.4.peg.1751) or (fig|370438.4.peg.493)

197. UDPglucosamine 4-epimerase, EC 5.1.3.16
   UDP-glucosamine <-> UDP-galactosamine  (cytosol_0)
   Genes: (fig|370438.4.peg.1225) or (fig|370438.4.peg.3096) or (fig|370438.4.peg.1231) or (fig|370438.4.peg.485)

198. 3-Phospho-D-glyceroyl phosphate phosphohydrolase, EC 3.6.1.7
   H2O + 1,3-Bisphospho-D-glycerate -> Phosphate + H+ + 3-Phosphoglycerate  (cytosol_0)
   Genes: fig|370438.4.peg.1867

199. 2-Acetolactate methylmutase, EC 5.4.99.3
   ALCTT <-> 2-Oxo-3-hydroxyisovalerate  (cytosol_0)
   Genes: fig|370438.4.peg.590

200. 3-Oxooctodecanoyl-ACP:malonyl-[acyl-carrier-protein] C-acyltransferase (decarboxylating), EC 2.3.1.0
   hexadecanoyl-acp + Malonyl-acyl-carrierprotein- -> CO2 + ACP + 3-Oxooctodecanoyl-ACP  (cytosol_0)
   Genes: (fig|370438.4.peg.1959) and (fig|370438.4.peg.1954)

201. 3-Hydroxyoctodecanoyl-ACP:NADP+ oxidoreductase, EC 1.1.1.0
   NADPH + H+ + 3-Oxooctodecanoyl-ACP <-> NADP + 3-Hydroxyoctodecanoyl-ACP  (cytosol_0)
   Genes: fig|370438.4.peg.1956

202. rxn04132
   H2O + 5-Hydroxyisourate -> CO2 + H+ + (R)-Allantoin  (cytosol_0)
   Genes: unknown gene

203. ATP:viomycin O-phosphotransferase, EC 2.7.1.103
   ATP + Viomycin <-> ADP + H+ + O-Phosphoviomycin  (cytosol_0)
   Genes: fig|370438.4.peg.1007

204. anteisopentadecanoyl-Diacylglycerol kinase, EC 2.7.1.107
   ATP + 1,2-Dianteisopentadecanoyl-sn-glycerol <-> ADP + 1,2-dianteisopentadecanoyl-sn-glycerol 3-phosphate  (cytosol_0)
   Genes: fig|370438.4.peg.1007

205. anteisopentadecanoyl-phosphatidate cytidylyltransferase, EC 2.7.7.41
   CTP + 1,2-dianteisopentadecanoyl-sn-glycerol 3-phosphate <-> PPi + H+ + CDP-1,2-dianteisopentadecanoylglycerol  (cytosol_0)
   Genes: fig|370438.4.peg.1416

206. anteisopentadecanoyl-CDPdiacylglycerol-serine O-phosphatidyltransferase, EC 2.7.8.8
   L-Serine + CDP-1,2-dianteisopentadecanoylglycerol -> CMP + 2 H+ + Dianteisopentadecanoylphosphatidylserine  (cytosol_0)
   Genes: fig|370438.4.peg.2236

207. anteisopentadecanoyl-phosphatidylserine decarboxylase, EC 4.1.1.65
   2 H+ + Dianteisopentadecanoylphosphatidylserine <-> CO2 + Dianteisopentadecanoylphosphatidylethanolamine  (cytosol_0)
   Genes: fig|370438.4.peg.2235

208. FACOAL140(ISO), EC 6.2.1.3
   ATP + CoA + fa1 -> PPi + AMP + fa1coa  (cytosol_0)
   Genes: (fig|370438.4.peg.493) or (fig|370438.4.peg.1549) or (fig|370438.4.peg.1751)

209. rxn06750, EC 2.4.99.8
   CMP-N-acetylneuraminate + GM2 <-> CMP + H+ + GD2  (cytosol_0)
   Genes: fig|370438.4.peg.1342

210. Glycolate oxidase
   Glycolate + Ubiquinone-8 <-> Glyoxalate + Ubiquinol-8  (cytosol_0)
   Genes: ((fig|370438.4.peg.2504) or (fig|370438.4.peg.2112)) and unknown genes

211. PPTT, EC 2.5.1.-, 2.5.1.33
   Isopentenyldiphosphate + pendp -> PPi + H+ + all-trans-Hexaprenyl diphosphate  (cytosol_0)
   Genes: fig|370438.4.peg.1089

212. trans-hexaprenyltranstransferase, EC 2.5.1.-, 2.5.1.30
   Isopentenyldiphosphate + all-trans-Hexaprenyl diphosphate -> PPi + H+ + all-trans-Heptaprenyl diphosphate  (cytosol_0)
   Genes: (fig|370438.4.peg.1089) and unknown gene

213. rxn12008, EC 2.5.1.-
   Isopentenyldiphosphate + all-trans-Heptaprenyl diphosphate -> PPi + H+ + Farnesylfarnesylgeraniol  (cytosol_0)
   Genes: unknown gene

214. [Protein]-L-serine epimerase, EC 5.1.1.16
   Protein serine <-> [Protein]-D-serine  (cytosol_0)
   Genes: (fig|370438.4.peg.890) or (fig|370438.4.peg.1038)

215. Glycerone phosphate phosphohydrolase (alkaline optimum), EC 3.1.3.1, 3.1.3.2
   H2O + Glycerone-phosphate -> Phosphate + Glycerone  (cytosol_0)
   Genes: fig|370438.4.peg.798

216. FACOAL170(ISO), EC 6.2.1.3
   ATP + CoA + fa11 -> PPi + AMP + fa11coa  (cytosol_0)
   Genes: (fig|370438.4.peg.1549) or (fig|370438.4.peg.1751) or (fig|370438.4.peg.493)

217. cyclic 2,3-diphosphoglycerate synthase, EC 4.6.1.-
   ATP + DPG <-> ADP + Phosphate + H+ + cDPG  (cytosol_0)
   Genes: fig|370438.4.peg.326

218. CMP N acetylneuraminate alpha N acetylneuraminyl 2 3 beta D galactoside alpha 2 8 N acetylneuraminyltransferase, EC 2.4.99.8
   CMP-N-acetylneuraminate + alpha-N-Acetylneuraminyl-2,3-beta-D-galactosyl-R <-> CMP + H+ + alpha-N-Acetylneuraminyl-2,8-alpha-N-acetylneuraminyl-2,3-beta-D- galactosyl-R  (cytosol_0)
   Genes: fig|370438.4.peg.1342

219. D glucose 6 phosphate aldose ketose isomerase, EC 5.3.1.9
   D-glucose-6-phosphate <-> D-fructose-6-phosphate  (cytosol_0)
   Genes: fig|370438.4.peg.3059

220. beta D fructose 2 6 bisphosphate 2 phosphohydrolase, EC 3.1.3.46
   H2O + D-Fructose 2,6-bisphosphate <-> Phosphate + 2 H+ + D-fructose-6-phosphate  (cytosol_0)
   Genes: (fig|370438.4.peg.2623) or (fig|370438.4.peg.2658)

221. Lysolecithin 2,3-acylmutase, EC 5.4.1.1
   3-Lysolecithin <-> 2-Lysolecithin  (cytosol_0)
   Genes: (fig|370438.4.peg.599) or (fig|370438.4.peg.3093)

222. FACOAL150(ISO), EC 6.2.1.3
   ATP + CoA + fa3 -> PPi + AMP + fa3coa  (cytosol_0)
   Genes: (fig|370438.4.peg.1549) or (fig|370438.4.peg.1751) or (fig|370438.4.peg.493)

223. ADP:alpha-D-aldose-1-phosphate adenylyltransferase, EC 2.7.7.36
   ADP + beta-L-Aldose 1-phosphate <-> Phosphate + H+ + ADP-aldose  (cytosol_0)
   Genes: fig|370438.4.peg.274

224. diacylglycerol kinase (n-C12:0), EC 2.7.1.107
   ATP + 1,2-Diacyl-sn-glycerol didodecanoyl <-> ADP + 1,2-didodecanoyl-sn-glycerol 3-phosphate  (cytosol_0)
   Genes: fig|370438.4.peg.1007

225. CDP-diacylglycerol synthetase (n-C12:0), EC 2.7.7.41
   CTP + 1,2-didodecanoyl-sn-glycerol 3-phosphate <-> PPi + H+ + CDP-1,2-didodecanoylglycerol  (cytosol_0)
   Genes: fig|370438.4.peg.1416

226. Phosphatidylserine syntase (n-C12:0), EC 2.7.8.8
   L-Serine + CDP-1,2-didodecanoylglycerol -> CMP + 2 H+ + phosphatidylserine didodecanoyl  (cytosol_0)
   Genes: fig|370438.4.peg.2236

227. Phosphatidylserine decarboxylase (n-C12:0), EC 4.1.1.65
   2 H+ + phosphatidylserine didodecanoyl <-> CO2 + phosphatidylethanolamine didodecanoyl  (cytosol_0)
   Genes: fig|370438.4.peg.2235

228. Undecaprenyl-diphospho-N-acetylmuramoyl-(N-acetylglucosamine)-, EC 6.3.1.2
   ATP + NH3 + Undecaprenyl-diphospho-N-acetylmuramoyl--N-acetylglucosamine-L-ala-D-glu-meso-2-6-diaminopimeloyl-D-ala-D-ala -> ADP + Phosphate + H+ + Undecaprenyl-diphospho-N-acetylmuramoyl-(N-acetylglucosamine)-L-alanyl-D-glutaminyl-meso-2,6-diaminopimeloyl-D-alanyl-D-alanine  (cytosol_0)
   Genes: (fig|370438.4.peg.827) or (fig|370438.4.peg.832) or (fig|370438.4.peg.57) or (fig|370438.4.peg.831) or (fig|370438.4.peg.1025) or (fig|370438.4.peg.830)

229. adenylate kinase (Inorganic triphosphate)
   AMP + Triphosphate <-> ADP + PPi  (cytosol_0)
   Genes: fig|370438.4.peg.1602

230. rxn04133
   H2O + 5-Hydroxyisourate -> CO2 + H+ + Allantoin  (cytosol_0)
   Genes: unknown gene

231. 8-methyl-nonanoyl-ACP:malonyl-[acyl-carrier-protein] C-acyltransferase (decarboxylating), EC 2.3.1.0
   Malonyl-acyl-carrierprotein- + 8-methyl-nonanoyl-ACP -> CO2 + ACP + 10-methyl-3-oxo-undecanoyl-ACP  (cytosol_0)
   Genes: (fig|370438.4.peg.1954) and (fig|370438.4.peg.1959)

232. 10-methyl-3-oxo-undecanoyl-ACP:NADP+ oxidoreductase, EC 1.1.1.0
   NADPH + H+ + 10-methyl-3-oxo-undecanoyl-ACP <-> NADP + 10-methyl-3-hydroxy-undecanoyl-ACP  (cytosol_0)
   Genes: fig|370438.4.peg.1956

233. hydrogen peroxide reductase (thioredoxin), EC 1.11.1.-
   H2O2 + trdrd -> 2 H2O + trdox  (cytosol_0)
   Genes: fig|370438.4.peg.1180

234. 2-Methylpropanoyl-CoA:oxygen 2,3-oxidoreductase, EC 1.3.99.2
   O2 + 2 Isobutyryl-CoA -> 2 H2O + 2 Methacrylyl-CoA  (cytosol_0)
   Genes: (fig|370438.4.peg.2250) or (fig|370438.4.peg.1782) or (fig|370438.4.peg.1990) or (fig|370438.4.peg.1779) or (fig|370438.4.peg.1781) or (fig|370438.4.peg.2742) or (fig|370438.4.peg.572) or (fig|370438.4.peg.18) or (fig|370438.4.peg.2741)

235. isotetradecanoyl-Diacylglycerol kinase, EC 2.7.1.107
   ATP + 1,2-Diisotetradecanoyl-sn-glycerol <-> ADP + 1,2-diisotetradecanoyl-sn-glycerol 3-phosphate  (cytosol_0)
   Genes: fig|370438.4.peg.1007

236. isotetradecanoyl-phosphatidate cytidylyltransferase, EC 2.7.7.41
   CTP + 1,2-diisotetradecanoyl-sn-glycerol 3-phosphate <-> PPi + H+ + CDP-1,2-diisotetradecanoylglycerol  (cytosol_0)
   Genes: fig|370438.4.peg.1416

237. isotetradecanoyl-CDPdiacylglycerol-serine O-phosphatidyltransferase, EC 2.7.8.8
   L-Serine + CDP-1,2-diisotetradecanoylglycerol -> CMP + 2 H+ + Diisotetradecanoylphosphatidylserine  (cytosol_0)
   Genes: fig|370438.4.peg.2236

238. isotetradecanoyl-phosphatidylserine decarboxylase, EC 4.1.1.65
   2 H+ + Diisotetradecanoylphosphatidylserine <-> CO2 + Diisotetradecanoylphosphatidylethanolamine  (cytosol_0)
   Genes: fig|370438.4.peg.2235

239. rxn06759, EC 2.4.99.8
   CMP-N-acetylneuraminate + GM1 <-> CMP + H+ + GD1b  (cytosol_0)
   Genes: fig|370438.4.peg.1342

240. fatty-acid--CoA ligase (octadecenoate)
   ATP + CoA + octadecenoate -> PPi + AMP + Octadecenoyl-CoA  (cytosol_0)
   Genes: (fig|370438.4.peg.493) or (fig|370438.4.peg.1751) or (fig|370438.4.peg.1549)

241. diacylglycerol kinase (n-C14:0), EC 2.7.1.107
   ATP + 1,2-Diacyl-sn-glycerol ditetradecanoyl <-> ADP + 1,2-ditetradecanoyl-sn-glycerol 3-phosphate  (cytosol_0)
   Genes: fig|370438.4.peg.1007

242. CDP-diacylglycerol synthetase (n-C14:0), EC 2.7.7.41
   CTP + 1,2-ditetradecanoyl-sn-glycerol 3-phosphate <-> PPi + H+ + CDP-1,2-ditetradecanoylglycerol  (cytosol_0)
   Genes: fig|370438.4.peg.1416

243. Phosphatidylserine syntase (n-C14:0), EC 2.7.8.8
   L-Serine + CDP-1,2-ditetradecanoylglycerol -> CMP + 2 H+ + phosphatidylserine ditetradecanoyl  (cytosol_0)
   Genes: fig|370438.4.peg.2236

244. Phosphatidylserine decarboxylase (n-C14:0), EC 4.1.1.65
   2 H+ + phosphatidylserine ditetradecanoyl <-> CO2 + phosphatidylethanolamine ditetradecanoyl  (cytosol_0)
   Genes: fig|370438.4.peg.2235

245. 2 dehydropantoate formaldehyde lyase 3 methyl 2 oxobutanoate forming, EC 2.1.2.11, 4.1.2.12
   2-Dehydropantoate <-> Formaldehyde + 3-Methyl-2-oxobutanoate  (cytosol_0)
   Genes: fig|370438.4.peg.2863

246. formaldehyde:NAD+ oxidoreductase (mycothiol-formylating), EC 1.2.1.-, 1.2.1.66
   NAD + Formaldehyde + Mycothiol <-> NADH + H+ + S-Formylmycothiol  (cytosol_0)
   Genes: fig|370438.4.peg.1448

247. Amylomaltase (maltohexaose), EC 2.4.1.25
   Maltose + Maltohexaose <-> D-Glucose + Maltoheptaose  (cytosol_0)
   Genes: fig|370438.4.peg.1791

248. D glucose aldose ketose isomerase, EC 5.3.1.5
   D-Glucose <-> D-Fructose  (cytosol_0)
   Genes: fig|370438.4.peg.3059

249. 10-methyl-undecanoyl-ACP:malonyl-[acyl-carrier-protein] C-acyltransferase (decarboxylating), EC 2.3.1.0
   Malonyl-acyl-carrierprotein- + 10-methyl-undecanoyl-ACP -> CO2 + ACP + 12-methyl-3-oxo-tridecanoyl-ACP  (cytosol_0)
   Genes: (fig|370438.4.peg.1954) and (fig|370438.4.peg.1959)

250. 12-methyl-3-oxo-tridecanoyl-ACP:NADP+ oxidoreductase, EC 1.1.1.0
   NADPH + H+ + 12-methyl-3-oxo-tridecanoyl-ACP <-> NADP + 12-methyl-3-hydroxy-tridecanoyl-ACP  (cytosol_0)
   Genes: fig|370438.4.peg.1956

251. diacylglycerol kinase (n-C16:1), EC 2.7.1.107
   ATP + 1,2-Diacyl-sn-glycerol dihexadec-9-enoyl <-> ADP + 1,2-dihexadec-9-enoyl-sn-glycerol 3-phosphate  (cytosol_0)
   Genes: fig|370438.4.peg.1007

252. CDP-diacylglycerol synthetase (n-C16:1), EC 2.7.7.41
   CTP + 1,2-dihexadec-9-enoyl-sn-glycerol 3-phosphate <-> PPi + H+ + CDP-1,2-dihexadec-9-enoylglycerol  (cytosol_0)
   Genes: fig|370438.4.peg.1416

253. Phosphatidylserine syntase (n-C16:1), EC 2.7.8.8
   L-Serine + CDP-1,2-dihexadec-9-enoylglycerol -> CMP + 2 H+ + phosphatidylserine dihexadec-9-enoyl  (cytosol_0)
   Genes: fig|370438.4.peg.2236

254. Phosphatidylserine decarboxylase (n-C16:1), EC 4.1.1.65
   2 H+ + phosphatidylserine dihexadec-9-enoyl <-> CO2 + phosphatidylethanolamine dihexadec-9enoyl  (cytosol_0)
   Genes: fig|370438.4.peg.2235

255. TECA4S
   H2O + 30 UDP-glucose + 30 UDP-N-acetyl-D-galactosamine -> 30 UDP + 30 H+ + 30 UMP + tcam  (cytosol_0)
   Genes: unknown gene

256. 2-octaprenyl-6-methoxyphenol hydroxylase
   O2 + 2-Octaprenyl-6-methoxyphenol -> H2O + 2-Octaprenyl-6-methoxy-1,4-benzoquinone  (cytosol_0)
   Genes: unknown gene

257. Lysophospholipase L1 (2-acylglycerophosphoglycerol, n-C18:0) (periplasm), EC 3.1.1.5
   H+ + ocdca + Glycerophosphoglycerol -> H2O + 1-Acyl-sn-glycero-3-phosphoglycerol octadecanoyl  (cytosol_0)
   Genes: unknown gene

258. Phospholipase A2 (phosphatidylglycerol, n-C18:0) (periplasm), EC 3.1.1.4
   H+ + ocdca + 1-Acyl-sn-glycero-3-phosphoglycerol octadecanoyl -> H2O + Phosphatidylglycerol dioctadecanoyl  (cytosol_0)
   Genes: unknown gene

259. stearoyl-cardiolipin synthase
   2 Phosphatidylglycerol dioctadecanoyl -> Glycerol + Stearoylcardiolipin (B. subtilis)  (cytosol_0)
   Genes: unknown gene

260. CDP-glycerol:poly(glycerophosphate) glycerophosphotransferase, EC 2.7.8.12
   45 CDPglycerol + N-Acetyl-beta-D-mannosaminyl-1,4-N-acetyl-D- glucosaminyldiphosphoundecaprenol -> 45 CMP + 45 H+ + Prenol-45n teichoic acid  (cytosol_0)
   Genes: unknown gene

261. Poly(glycerol-phosphate) alpha-glucosyltransferase, EC 2.4.1.52
   45 UDP-glucose + Prenol-45n teichoic acid -> 45 UDP + Prenol-45n teichoic acid-glucose substituted  (cytosol_0)
   Genes: unknown gene

262. D-alanine-poly(phosphoribitol) ligase, EC 6.1.1.13
   45 ATP + 45 D-Alanine + Prenol-45n teichoic acid -> 45 PPi + 45 AMP + 90 H+ + Prenol-45n teichoic acid-alanine substituted  (cytosol_0)
   Genes: unknown gene

263. isoheptadecanoyl-UDP-glucosyltransferase (monoglucosyl)
   UDP-glucose + 1,2-Diisoheptadecanoyl-sn-glycerol -> UDP + Monoglucosyl-1,2 diisoheptadecanoylglycerol  (cytosol_0)
   Genes: unknown gene

264. isoheptadecanoyl-UDP-glucosyltransferase (diglucosyl)
   UDP-glucose + Monoglucosyl-1,2 diisoheptadecanoylglycerol -> UDP + Diglucosyl-1,2 diisoheptadecanoylglycerol  (cytosol_0)
   Genes: unknown gene

265. isoheptadecanoyl-lipoteichoic acid synthesis (n=24), linked, unsubstituted, EC 2.7.8.12
   24 CDPglycerol + Diglucosyl-1,2 diisoheptadecanoylglycerol -> 24 CMP + 24 H+ + Isoheptadecanoyllipoteichoic acid (n=24), linked, unsubstituted  (cytosol_0)
   Genes: unknown gene

266. isoheptadecanoyl-lipoteichoic acid synthesis (n=24), unlinked, D-alanine substituted
   24 ATP + 24 D-Alanine + Isoheptadecanoyllipoteichoic acid (n=24), linked, unsubstituted -> 24 PPi + 24 AMP + 48 H+ + Isoheptadecanoyllipoteichoic acid (n=24), linked, D-alanine substituted  (cytosol_0)
   Genes: unknown gene

267. isoheptadecanoyl-lipoteichoic acid synthesis (n=24), linked, glucose substituted, EC 2.4.1.52
   24 UDP-glucose + Isoheptadecanoyllipoteichoic acid (n=24), linked, unsubstituted -> 24 UDP + Isoheptadecanoyllipoteichoic acid (n=24), linked, glucose substituted  (cytosol_0)
   Genes: unknown gene

268. isoheptadecanoyl-lipoteichoic acid synthesis (n=24), linked, N-acetylglucosamine substituted, EC 2.7.8.-
   24 UDP-N-acetylglucosamine + Isoheptadecanoyllipoteichoic acid (n=24), linked, unsubstituted -> 24 UDP + Isoheptadecanoyllipoteichoic acid (n=24), linked, N-acetyl-D-glucosamine  (cytosol_0)
   Genes: unknown gene

269. anteisoheptadecanoyl-UDP-glucosyltransferase (monoglucosyl)
   UDP-glucose + 1,2-Dianteisoheptadecanoyl-sn-glycerol -> UDP + Monoglucosyl-1,2 dianteisoheptadecanoylglycerol  (cytosol_0)
   Genes: unknown gene

270. anteisoheptadecanoyl-UDP-glucosyltransferase (diglucosyl)
   UDP-glucose + Monoglucosyl-1,2 dianteisoheptadecanoylglycerol -> UDP + Diglucosyl-1,2 dianteisoheptadecanoylglycerol  (cytosol_0)
   Genes: unknown gene

271. anteisoheptadecanoyl-lipoteichoic acid synthesis (n=24), linked, unsubstituted, EC 2.7.8.12
   24 CDPglycerol + Diglucosyl-1,2 dianteisoheptadecanoylglycerol -> 24 CMP + 24 H+ + Anteisoheptadecanoyllipoteichoic acid (n=24), linked, unsubstituted  (cytosol_0)
   Genes: unknown gene

272. anteisoheptadecanoyl-lipoteichoic acid synthesis (n=24), unlinked, D-alanine substituted
   24 ATP + 24 D-Alanine + Anteisoheptadecanoyllipoteichoic acid (n=24), linked, unsubstituted -> 24 PPi + 24 AMP + 48 H+ + Anteisoheptadecanoyllipoteichoic acid (n=24), linked, D-alanine substituted  (cytosol_0)
   Genes: unknown gene

273. anteisoheptadecanoyl-lipoteichoic acid synthesis (n=24), linked, N-acetylglucosamine substituted, EC 2.7.8.-
   24 UDP-N-acetylglucosamine + Anteisoheptadecanoyllipoteichoic acid (n=24), linked, unsubstituted -> 24 UDP + Anteisoheptadecanoyllipoteichoic acid (n=24), linked, N-acetyl-D-glucosamine  (cytosol_0)
   Genes: unknown gene

274. anteisoheptadecanoyl-lipoteichoic acid synthesis (n=24), linked, glucose substituted, EC 2.4.1.52
   24 UDP-glucose + Anteisoheptadecanoyllipoteichoic acid (n=24), linked, unsubstituted -> 24 UDP + Anteisoheptadecanoyllipoteichoic acid (n=24), linked, glucose substituted  (cytosol_0)
   Genes: unknown gene

275. 2-octaprenylphenol hydroxylase
   O2 + 2 2-Octaprenylphenol -> 2 2-Octaprenyl-6-hydroxyphenol  (cytosol_0)
   Genes: unknown gene

276. stearoyl-UDP-glucosyltransferase (monoglucosyl)
   UDP-glucose + 1,2-Diacyl-sn-glycerol dioctadecanoyl -> UDP + Monoglucosyl-1,2 distearoylglycerol  (cytosol_0)
   Genes: unknown gene

277. stearoyl-UDP-glucosyltransferase (diglucosyl)
   UDP-glucose + Monoglucosyl-1,2 distearoylglycerol -> UDP + Diglucosyl-1,2 distearoylglycerol  (cytosol_0)
   Genes: unknown gene

278. stearoyl-lipoteichoic acid synthesis (n=24), linked, unsubstituted, EC 2.7.8.12
   24 CDPglycerol + Diglucosyl-1,2 distearoylglycerol -> 24 CMP + 24 H+ + Stearoyllipoteichoic acid (n=24), linked, unsubstituted  (cytosol_0)
   Genes: unknown gene

279. stearoyl-lipoteichoic acid synthesis (n=24), unlinked, D-alanine substituted
   24 ATP + 24 D-Alanine + Stearoyllipoteichoic acid (n=24), linked, unsubstituted -> 24 PPi + 24 AMP + 48 H+ + Stearoyllipoteichoic acid (n=24), linked, D-alanine substituted  (cytosol_0)
   Genes: unknown gene

280. stearoyl-lipoteichoic acid synthesis (n=24), linked, glucose substituted, EC 2.4.1.52
   24 UDP-glucose + Stearoyllipoteichoic acid (n=24), linked, unsubstituted -> 24 UDP + Stearoyllipoteichoic acid (n=24), linked, glucose substituted  (cytosol_0)
   Genes: unknown gene

281. stearoyl-lipoteichoic acid synthesis (n=24), linked, N-acetylglucosamine substituted, EC 2.7.8.-
   24 UDP-N-acetylglucosamine + Stearoyllipoteichoic acid (n=24), linked, unsubstituted -> 24 UDP + Stearoyllipoteichoic acid (n=24), linked, N-acetyl-D-glucosamine  (cytosol_0)
   Genes: unknown gene

282. Biotin synthase, EC 2.8.1.6
   S-Adenosyl-L-methionine + S + Dethiobiotin -> L-Methionine + H+ + BIOT + 5'-Deoxyadenosine  (cytosol_0)
   Genes: fig|370438.4.peg.582

283. Biotin:apo-[propionyl-CoA:carbon-dioxide ligase (ADP-forming)], EC 6.3.4.10
   ATP + BIOT + Apo-[propionyl-CoA-carboxylase (ATP-hydrolysing)] <-> PPi + AMP + H+ + Holo-[propionyl-CoA-carboxylase (ATP-hydrolysing)]  (cytosol_0)
   Genes: fig|370438.4.peg.1338

284. ADP:alpha-D-aldose-1-phosphate adenylyltransferase, EC 2.7.7.36
   ADP + Glucose-1-phosphate <-> Phosphate + ADPglucose  (cytosol_0)
   Genes: fig|370438.4.peg.274

285. glycogen synthase (ADPGlc), EC 2.4.1.21
   ADPglucose + glycogen(n-1) <-> ADP + Glycogen  (cytosol_0)
   Genes: fig|370438.4.peg.1500

286. 1 4 alpha glucan branching enzyme
   Phosphate + Glycogen <-> Glucose-1-phosphate + glycogen(n-1)  (cytosol_0)
   Genes: fig|370438.4.peg.2262

287. fumarate reductase, EC 1.3.99.1
   Fumarate + Menaquinol 8 <-> Succinate + Menaquinone 8  (cytosol_0)
   Genes: ((fig|370438.4.peg.1689) or (fig|370438.4.peg.1143)) or (((fig|370438.4.peg.1688) or (fig|370438.4.peg.1144)) and ((fig|370438.4.peg.1689) or (fig|370438.4.peg.1143)))

288. fumarate reductase, EC 1.3.99.1
   Fumarate + 2-Demethylmenaquinol 8 <-> Succinate + 2-Demethylmenaquinone 8  (cytosol_0)
   Genes: ((fig|370438.4.peg.1689) or (fig|370438.4.peg.1143)) or (((fig|370438.4.peg.1144) or (fig|370438.4.peg.1688)) and ((fig|370438.4.peg.1143) or (fig|370438.4.peg.1689)))

289. Glycolate oxidase
   Glycolate + 2-Demethylmenaquinone 8 -> Glyoxalate + 2-Demethylmenaquinol 8  (cytosol_0)
   Genes: ((fig|370438.4.peg.2504) or (fig|370438.4.peg.2112)) and unknown genes

290. S-adenosylmethione:2-demethylmenaquinone methyltransferase
   S-Adenosyl-L-methionine + 2-Demethylmenaquinone 8 -> S-Adenosyl-homocysteine + H+ + Menaquinone 8  (cytosol_0)
   Genes: unknown gene

291. S Adenosyl L methionine unsaturated phospholipid methyltransferase methenylating, EC 2.1.1.16
   S-Adenosyl-L-methionine + Phospholipid olefinic fatty acid <-> S-Adenosyl-homocysteine + H+ + Phospholipid methylene fatty acid  (cytosol_0)
   Genes: fig|370438.4.peg.1631

292. S-adenosylmethione:2-demthylmenaquinone methyltransferase (menaquinone 7)
   S-Adenosyl-homocysteine + H+ + Menaquinone 7 -> S-Adenosyl-L-methionine + 2dmmq7  (cytosol_0)
   Genes: unknown gene

293. 1 4 dihydroxy 2 naphthoate octaprenyltransferase
   NADH + CO2 + PPi + H+ + 2dmmq7 -> NAD + 1-4-Dihydroxy-2-naphthoate + all-trans-Heptaprenyl diphosphate  (cytosol_0)
   Genes: unknown gene

294. L-Lactate dehydrogenase (menaquinone), EC 1.1.2.3
   L-Lactate + Menaquinone 8 -> Pyruvate + Menaquinol 8  (cytosol_0)
   Genes: fig|370438.4.peg.849

295. Glycolate oxidase
   Glycolate + Menaquinone 8 -> Glyoxalate + Menaquinol 8  (cytosol_0)
   Genes: unknown genes and ((fig|370438.4.peg.2504) or (fig|370438.4.peg.2112))